Reactions with no subsystem in Prevotella salivae DSM 15606
Subsystem of EMBL GEMs Prevotella salivae DSM 15606, a genome-scale metabolic model of Prevotella salivae DSM 15606. It holds 10 reactions and 9 genes.

reaction | equation | compartment | EC | gene rule | PMID
Glutathione peroxidase | Oxidized glutathione + 2 H2O ⇌ 2 Reduced glutathione + Hydrogen peroxide | extracellular space | - | WP_007135550.1 | -
IMP cyclohydrolase | 5-Formamido-1-(5-phospho-D-ribosyl)imidazole-4-carboxamide → H2O + IMP | cytosol | 3.5.4.10 | WP_007134386.1 | -
Phosphoglycerate kinase | 3-Phospho-D-glyceroyl phosphate + ADP ⇌ 3-Phospho-D-glycerate + ATP | cytosol | - | WP_007135945.1 | -
Phosphoglycerate mutase | 3-Phospho-D-glycerate ⇌ D-Glycerate 2-phosphate | cytosol | 5.4.2.12 | WP_007134733.1 or WP_007135597.1 | -
Oxygen Independent coproporphyrinogen-III oxidase | 2 S-Adenosyl-L-methionine + Coproporphyrinogen III + 2 NADPH + 2 Ferredoxin (oxidized form 4:2) → 2 CO2 + 2 5'-Deoxyadenosine + 2 H+ + 2 L-Methionine + 2 NADP+ + Protoporphyrinogen IX + 2 Ferredoxin (reduced form 4:2) | cytosol | - | WP_007133912.1 | -
Ferredoxin : nadp reductase | H+ + NADH + 2 NADP+ + Ferredoxin (reduced form 4:2) → NAD+ + 2 NADPH + Ferredoxin (oxidized form 4:2) | cytosol | - | WP_007133473.1 | -
Pyruvate synthase | CoA + Pyruvate + Ferredoxin (oxidized form 4:2) ⇌ Acetyl-CoA + CO2 + H+ + Ferredoxin (reduced form 4:2) | cytosol | - | WP_081457424.1 | -
Biomass reaction | 0.000215957 10-Formyltetrahydrofolate + 0.497466 L-Alanine + 0.000215957 S-Adenosyl-L-methionine + 0.286451 L-Arginine + 0.233442 L-Asparagine + 0.233442 L-Aspartate + 52.4155 ATP + 0.00504062 Calcium + 0.00504062 Chloride + 0.000557809 CoA + 9.68419e-05 Co2+ + 0.129292 CTP + 0.000686609 Cu2+ + 0.0886878 L-Cysteine + 0.0253397 DATP + 0.0261638 DCTP + 0.0261638 DGTP + 0.0253397 DTTP + 0.000215957 FAD + 0.00650293 Fe2+ + 0.00756142 Fe3+ + 0.254849 L-Glutamine + 0.254849 L-Glutamate + 0.59329 Glycine + 0.208303 GTP + 47.0666 H2O + 0.0917461 L-Histidine + 0.281354 L-Isoleucine + 0.189029 Potassium + 0.436303 L-Leucine + 0.332324 L-Lysine + 0.148832 L-Methionine + 0.00840103 Magnesium + 0.000215957 5,10-Methylenetetrahydrofolate + 0.000669178 Mn2+ + 9.68419e-05 Menaquinol 8 + 0.00177318 NAD+ + 0.000432883 NADP+ + 0.179414 L-Phenylalanine + 0.214074 L-Proline + 0.000215957 Pyridoxal 5'-phosphate + 0.000215957 Riboflavin + 0.208977 L-Serine + 0.004201 Sulfate + 0.000215957 5,6,7,8-Tetrahydrofolate + 0.000215957 Thiamine diphosphate + 0.245675 L-Threonine + 0.0550478 L-Tryptophan + 0.133541 L-Tyrosine + 0.0968419 Undecaprenyl-diphospho-N-acetylmuramoyl-(N-acetylglucosamine)-L-ala-D-glu-meso-2,6-diaminopimeloyl-D-ala-D-ala + 0.139553 UTP + 0.409798 L-Valine + 0.000330231 Zinc → 52.2462 ADP + 52.2462 H+ + 52.242 Phosphate + 0.749462 Diphosphate | cytosol | - | - | -
Cysteine transaminase irreversible | L-Glutamate + Mercaptopyruvate → 2-Oxoglutarate + L-Cysteine | cytosol | 2.6.1.3 | - | -
LL-diaminopimelate aminotransferase | LL-2,6-Diaminoheptanedioate + 2-Oxoglutarate → L-Glutamate + H+ + H2O + 2,3,4,5-Tetrahydrodipicolinate | cytosol | 2.6.1.83 | WP_007135185.1 | -